siroheme biosynthesis in an organism or community that the file does not name
Subsystem of Oscillatoria-nigro-viridis (paromita98/RECONSTRUCTION-OF-GENOME-SCALE-METABOLIC-MODEL), a genome-scale metabolic model of an organism or community that the file does not name. It holds 3 reactions.

1. S-Adenosyl-L-methionine:uroporphyrin-III C-methyltransferase (rxn02287_c0), EC 2.1.1.107
   2 S-Adenosyl-L-methionine + UroporphyrinogenIII <-> H+ + 2 S-Adenosyl-homocysteine + Precorrin 2  (cytosol)

2. S-adenosyl-L-methionine:uroporphyrinogen-III C-methyltransferase (rxn05005_c0), EC 2.1.1.107
   S-Adenosyl-L-methionine + UroporphyrinogenIII <-> H+ + S-Adenosyl-homocysteine + Precorrin 1  (cytosol)

3. S-adenosyl-L-methionine:precorrin-1 C-methyltransferase (rxn05006_c0), EC 2.1.1.107
   S-Adenosyl-L-methionine + Precorrin 1 <-> S-Adenosyl-homocysteine + Precorrin 2  (cytosol)